Degradation of aromatic compounds - Paenibacillus graminis
KEGG pathway pgm01220
Organism: Paenibacillus graminis (Prokaryotes > Bacteria > Bacilli > Paenibacillus)
Projected from a reference pathway through KEGG orthologs, so not all of it need apply to this organism.
Class: Pathway map

Reactions:
  Catechol => 2-Hydroxymuconate semialdehyde. Catechol + Oxygen <=> 2-Hydroxymuconate semialdehyde (R00816, EC 1.13.11.2). Catalysed by catechol 2,3-dioxygenase: PGRAT_12915.
  4-Hydroxy-2-oxopentanoate => Pyruvate + Acetaldehyde. Acetaldehyde + Pyruvate <=> 4-Hydroxy-2-oxopentanoate (R00750, EC 4.1.3.39). Catalysed by 4-hydroxy 2-oxovalerate aldolase: PGRAT_07590.
  Acetaldehyde => Acetyl-CoA. Acetaldehyde + CoA + NAD+ <=> Acetyl-CoA + NADH + H+ (R00228, EC 1.2.1.10). Catalysed by acetaldehyde dehydrogenase / alcohol dehydrogenase: PGRAT_00990, PGRAT_21980.
  4-Methylcatechol => 2-Hydroxy-5-methyl-cis,cis-muconic semialdehyde. 4-Methylcatechol + Oxygen <=> 2-Hydroxy-5-methyl-cis,cis-muconic semialdehyde (R05295, EC 1.13.11.2). Catalysed by catechol 2,3-dioxygenase: PGRAT_12915.
  2-Carboxy-2,5-dihydro-5-oxofuran-2-acetate => 2-Oxo-2,3-dihydrofuran-5-acetate. 2-Carboxy-2,5-dihydro-5-oxofuran-2-acetate <=> 2-Oxo-2,3-dihydrofuran-5-acetate + CO2 (R03470, EC 4.1.1.44). Catalysed by 4-carboxymuconolactone decarboxylase: PGRAT_04875, PGRAT_12255, PGRAT_21060.
  2,3-Dihydroxytoluene => 2-Hydroxy-6-keto-2,4-heptadienoate. 2,3-Dihydroxytoluene + Oxygen <=> 2-Hydroxy-6-keto-2,4-heptadienoate (R04089, EC 1.13.11.2). Catalysed by catechol 2,3-dioxygenase: PGRAT_12915.
  Phenol => 4-Hydroxybenzoate. 4-Hydroxybenzoate <=> Phenol + CO2 (R01238, EC 4.1.1.61). Catalysed by flavin prenyltransferase: PGRAT_20885.
  3-Vinylcatechol => 2-Hydroxy-6-oxoocta-2,4,7-trienoate. 3-Vinylcatechol + Oxygen <=> 2-Hydroxy-6-oxoocta-2,4,7-trienoate (R05404, EC 1.13.11.2). Catalysed by catechol 2,3-dioxygenase: PGRAT_12915.
  1-Hydroxymethylnaphthalene => 1-Naphthaldehyde. 1-Hydroxymethylnaphthalene + NAD+ <=> 1-Naphthaldehyde + NADH + H+ (R06917, EC 1.1.1.1). Catalysed by S-(hydroxymethyl)glutathione dehydrogenase / alcohol dehydrogenase: PGRAT_16040, PGRAT_16815; acetaldehyde dehydrogenase / alcohol dehydrogenase: PGRAT_00990, PGRAT_21980.
  (2-Naphthyl)methanol => 2-Naphthaldehyde. (2-Naphthyl)methanol + NAD+ <=> 2-Naphthaldehyde + NADH + H+ (R06927, EC 1.1.1.1). Catalysed by S-(hydroxymethyl)glutathione dehydrogenase / alcohol dehydrogenase: PGRAT_16040, PGRAT_16815; acetaldehyde dehydrogenase / alcohol dehydrogenase: PGRAT_00990, PGRAT_21980.
